SRR9274689.asm1 (Gibbons-Lab/2021_microbiome_course_data): Exchange and demand reactions
Organism: an organism or community that the file does not name
272 reactions.

Boundary reactions, cytosol, leaves the system: 2-Octaprenyl-6-hydroxyphenol; P-Cresol; S-Adenosyl-4-methylthio-2-oxobutanoate; Lipoate (protein bound); Siroheme.
Boundary reactions, extracellular space, both ways: (S)-Propane-1,2-diol; 2,5-diketo-D-gluconate; 2-Aminoethylphosphonate; 2-Dehydro-D-gluconate; N 2 methyl 3 5 dinitrophenyl 4 methyl 3 5 dinitroaniline; 2 methyl butanoic acid; 2 methylpropanoic acid; 2-Phosphoglycolate; N N bis 3 5 dinitrotolyl amine; 3 AMP; 3 CMP; Guanosine 3 phosphate; 3 methylbutanoic acid; 3 UMP; 4-Aminobutanal; 4-Amino-5-hydroxymethyl-2-methylpyrimidine; 4-Hydroxy-benzyl alcohol; 4-Hydroxyphenylacetate; Trans 4 Hydroxy L proline; 4 Oxopentanoate; 5-Dehydro-D-gluconate; 5'-deoxyribose; 5-Methylthio-D-ribose; L-alanine-D-glutamate-meso-2,6-diaminoheptanedioate-D-alanine; L-alanine-D-glutamate; L-alanine-L-glutamate; Alpha L Arabinan; L-Cysteate; 3 hydroxyheptanoic acid; 3 Hydroxy 7 phenylheptanoic acid; 3 Hydroxy 6 phenylhexanoic acid; 3 Hydroxy 8 phenyloctanoic acid; 3 Hydroxy 5 phenylpentanoic acic; 4-aminobenzoate-glutamate; Acetaldehyde; N-Acetyl-D-glucosamine; N-Acetylmuramate; R Acetoin; Acetamide; Adenine; Ala L asp L; Ala L glu L; Ala-L-Thr-L; D-Alanine; L-Alanine; Ala-Gln; Ala-His; Ala-Leu; D-Alanyl-D-alanine; L-alanylglycine; Alginate 5 units of D mannuronate completelly acetylated; L-Arabinose; Alpha-L-Arabinan (3 subunits); L-Arginine; L-Asparagine; L-Aspartate; Biotin; Benzoate; Calcium; L-Carnosine; Cellobiose; Cys Gly; Choline; Choline sulfate; N,N'-diacetylchitobiose; Citrate; Chloride; Carboxymycobactin T (R=8 carbon, final carbon is carboxyl group); CO2; Carbon monoxide; Coenzyme A; Co2+; L-Carnitine; Copper; Hydrogen cyanide; L-Cysteine; 2,3-dihydroxybenzoate; DAMP; Decanoate (n-C10:0); DCMP; DGMP; DIMP C10H12N4O7P; Deoxyribose; DTMP; DUMP; 1-deoxy-D-xylulose; Enterochelin; Formaldehyde; Fe2+; Iron (Fe3+); Fe(III)dicitrate; 2-3-dihydroxybenzoylserine trimer-Fe-III; Ferrypyoverdine P putida KT2440 specific; Fe-enterobactin; Folate; D-Fructose; L-Fucose; Fumarate; Sn-Glycero-3-phosphocholine; Glycerophosphoglycerol; Glycerophosphoserine; Beta D-Galactose; D-Galactose; D-Galactarate; D-Galactonate; D Galactarate; Galactomannan(n=4 repeat units mannose, alpha-1,4 man); Galactomannan(n=6 repeat units mannose, alpha-1,4 man); Galactitol; D-Galacturonate; Glycolaldehyde; D-Glucose; Glucomannan (n=4 repeat units, glc beta-1,4 man); Glucomannan (n=6 repeat units, glc beta-1,4 man); D-Gluconate; D-Glucuronate; L-Glutamine; L-Glutamate; Beta-1,3/1,4-glucan (Barley, n=4, Glc beta1->3,4 Glc); Beta-1,3/1,4-glucan (Barley, n=6, Glc beta1->3,4 Glc); Gly asn L; Gly asp L; Gly-Cys; Glycine; Gly-Gln; Gly glu L; Gly-Leu; Gly-Met; Gly-Phe; Gly pro L C7H12N2O3; Gly-Tyr; D-Glyceraldehyde; Glycine betaine; Glycerol 2-phosphate; Glycerol 3-phosphate; Glycerol; Glycolate; Glycine-glycine-glutamine tripeptide; Oxidized glutathione; Reduced glutathione; Guanine; Hydrogen; Hydrogen peroxide; H2O; Hydrogen sulfide; H+; Hydroxylamine; Bicarbonate; L-Histidine; Heptanoate.
Boundary reactions, extracellular space, both ways: Hexanoate (n-C6:0); Isobutanol; L-Isoleucine; Indole; Myo-Inositol; Iron bound extracellular staphyloferrin A; Iron bound extracellular staphyloferrin B; Potassium; D-Lactate; L-Lactate; Lactose; L-Leucine; Lipoate; Laminaribiose; L-Lysine; Lysine-glutamine-glycine tripeptide; L-Lyxose; M-Xylene; D-Malate; L-Malate; Maltose; Maltohexaose; D-Mannose; Mannotetraose; Methanol; Met L ala L C8H16N2O3S; D-Methionine; L-Methionine; 1-O-methyl-Beta-D-glucuronate; L methionine R oxide; L Methionine S oxide; Magnesium; Manganese; Molybdate; Methanesulfonate; Nitrogen; Ammonium; Nitrite; Nitrate; Nitric oxide; O2; Octadecenoate (n-C18:1); Octanoate (n-C8:0); Oxalate; P-methyltoluene; Phenylacetaldehyde; Phenylethyl alcohol; Phenethylamine; L-Phenylalanine; 7 Phenylheptanoic acid; 6 Phenylhexanoic acid; Protoheme; 8 Phenyloctanoic acid; 5 phenylvaleric acid; Phosphate; Pimelate; Propanoyl phosphate; Diphosphate; 1-Propanol; L-Proline; L-Prolinylglycine; O-Phospho-L-serine; Pentanoate; Putrescine; Pyoverdine P putida specific; Alpha-D-Ribose 5-phosphate; Raffinose; D-Ribose; Riboflavin C17H20N4O6; L-Rhamnose; Sulfur; Salicylate; Salmochelin-S4; Salmochelin-S4-Fe-III; D-Sorbitol; Selenate; D-Serine; L-Serine; Serine-glutamine-glycine tripeptide; Siroheme; Selenite; Sulfite; Sulfate; Spermidine; Staphyloferrin A; Staphyloferrin B; Succinate; Sucrose; D-tartrate; Taurine; Thiocyanate; Thiamin; L-Threonine; L-Threonine O-3-phosphate; Thymine; 2 4 6 Trinitrotoluene; Toluene; Alpha,alpha'-Trehalose 6-phosphate; Trehalose; L-Tryptophan; Thiosulfate; L-Tyrosine; Undecaprenyl diphosphate; Undecaprenyl phosphate; UDPglucose; Uracil; Urate; Urea; L-Valine; Xanthine; Xanthosine 5'-phosphate; Xylotriose; D-Xylose; Xylan (4 backbone units, 1 glcur side chain); Xylan (8 backbone units, 2 glcur side chain); Xylobiose; Zinc.